Lactobacillus plantarum strain Lp790 (Tjmoutinho/Lactobacillus): Pyruvate metabolism
Organism: Lactiplantibacillus plantarum
9 reactions and 20 genes.
The model file names no subsystems; reactions are grouped by the subsystem or pathway that their identifiers have in BiGG, VMH, KEGG or MetaCyc, so a group may be only a fragment of its pathway.

reaction | equation | compartment | EC | gene rule | PMID
rxn00146_c: (R)-Lactate:ferricytochrome-c 2-oxidoreductase | 2 Cytochrome c3+ + D-Lactate <=> Pyruvate + 2 H+ + 2 Cytochrome c2+ | cytosol | 1.1.2.4 | 1590_._483_._peg_._1566 or 1590_._483_._peg_._2934 | -
rxn00152_c: Pyruvate:oxygen 2-oxidoreductase (phosphorylating) | O2 + Phosphate + Pyruvate + H+ => CO2 + H2O2 + Acetylphosphate | cytosol | 1.2.3.3 | 1590_._483_._peg_._2953 or 1590_._483_._peg_._3761 or 1590_._483_._peg_._3763 or 1590_._483_._peg_._544 or 1590_._483_._peg_._944 | -
rxn00147_c: ATP:pyruvate,water phosphotransferase | H2O + ATP + Pyruvate => Phosphate + AMP + Phosphoenolpyruvate + 3 H+ | cytosol | 2.7.9.2 | 1590_._483_._peg_._2500 | -
rxn00500_c: (R)-Lactate:NAD+ oxidoreductase | NAD + D-Lactate <=> NADH + Pyruvate + H+ | cytosol | 1.1.1.28 | (1590_._483_._peg_._1566 or 1590_._483_._peg_._2934) or (1590_._483_._peg_._1566 or 1590_._483_._peg_._2934) | -
rxn00145_c: (S)-Lactate:ferricytochrome-c 2-oxidoreductase | 2 Cytochrome c3+ + L-Lactate <=> Pyruvate + 2 H+ + 2 Cytochrome c2+ | cytosol | 1.1.2.3 | 1590_._483_._peg_._1014 or 1590_._483_._peg_._1911 or 1590_._483_._peg_._3028 or 1590_._483_._peg_._598 or 1590_._483_._peg_._753 | -
rxn00157_c: Acetyl-CoA:formate C-acetyltransferase | Acetyl-CoA + Formate <=> CoA + Pyruvate | cytosol | 2.3.1.54 | (1590_._483_._peg_._698 or 1590_._483_._peg_._969) or (1590_._483_._peg_._476 or 1590_._483_._peg_._697) | -
rxn00162_c: oxaloacetate carboxy-lyase (pyruvate-forming) | Oxaloacetate + H+ => CO2 + Pyruvate | cytosol | 1.1.1.38, 1.1.1.40, 4.1.1.112 | 1590_._483_._peg_._2791 | -
rxn00159_c: (S)-malate:NAD+ oxidoreductase (decarboxylating) | NAD + L-Malate => NADH + CO2 + Pyruvate | cytosol | 1.1.1.38, 1.1.1.39 | 1590_._483_._peg_._3042 | -
rxn00161_c: (S)-Malate:NADP+ oxidoreductase(oxaloacetate-decarboxylating) | NADP + L-Malate => NADPH + CO2 + Pyruvate | cytosol | 1.1.1.40 | 1590_._483_._peg_._3031 | -